One subsystem of Path2Models BMID000000141561, a genome-scale metabolic model of Lactobacillus reuteri (strain ATCC 55730 / SD2112): 3 reactions and 2 genes.
The model assigns no subsystems; reactions are grouped by the KEGG pathway of their KEGG reaction, so a group may be only a fragment of its pathway. Arrows are two-way because the pipeline did not curate directions.

reaction | equation | compartment | EC | gene rule | PMID
Acetyl-CoA:acetyl-CoA C-acetyltransferase | CoA + acetoacetyl-CoA(4-) <=> 2 acetyl-CoA(4-) | intracellular | 2.3.1.16, 2.3.1.9 | HMPREF0538_21197 | -
acetyl-CoA:acetoacetyl-CoA C-acetyltransferase (thioester-hydrolysing, carboxymethyl-forming) | H(+) + CoA + (3S)-3-hydroxy-3-methylglutaryl-CoA(5-) <=> acetoacetyl-CoA(4-) + H2O + acetyl-CoA(4-) | intracellular | 2.3.3.10, 4.1.3.5 | HMPREF0538_21931 | -
(S)-3-hydroxy-3-methylglutaryl-CoA acetoacetate-lyase (acetyl-CoA-forming) | acetoacetate + acetyl-CoA(4-) <=> (3S)-3-hydroxy-3-methylglutaryl-CoA(5-) | intracellular | 4.1.3.4 | - | -

Genes: HMPREF0538_21197, HMPREF0538_21931

Subsystem: Synthesis and degradation of ketone bodies